Pathway: Naphthalene degradation - Ralstonia pseudosolanacearum RS 476
KEGG pathway rpu00626
Organism: Ralstonia pseudosolanacearum RS 476 (Prokaryotes > Bacteria > Betaproteobacteria > Ralstonia)
The steps and any description are KEGG's general ones. This genome's genes are matched to them by orthology.
Only part of this genome's gene assignments is listed here.
Class: Metabolism > Xenobiotics biodegradation and metabolism

Salicylate degradation, salicylate => gentisate (module M00638, complete in this genome)
1) Salicylate => 2,5-Dihydroxybenzoate. Salicylate + NADH + Oxygen + H+ <=> 2,5-Dihydroxybenzoate + NAD+ + H2O (R07709, EC 1.14.13.172). Catalysed by naphthalene 1,2-dioxygenase ferredoxin component: CDC45_05585; naphthalene 1,2-dioxygenase ferredoxin reductase component: CDC45_05600; salicylate 5-hydroxylase large subunit: CDC45_05595; salicylate 5-hydroxylase small subunit: CDC45_05590. Alternatively: Salicylate + NADPH + Oxygen + H+ <=> 2,5-Dihydroxybenzoate + NADP+ + H2O (R07710, EC 1.14.13.172). Catalysed by naphthalene 1,2-dioxygenase ferredoxin component: CDC45_05585; naphthalene 1,2-dioxygenase ferredoxin reductase component: CDC45_05600; salicylate 5-hydroxylase large subunit: CDC45_05595; salicylate 5-hydroxylase small subunit: CDC45_05590.

Further reactions
- Naphthalene => cis-1,2-Dihydronaphthalene-1,2-diol. Naphthalene + Oxygen + NADH + H+ <=> cis-1,2-Dihydronaphthalene-1,2-diol + NAD+ (R02968, EC 1.14.12.12). Catalysed by naphthalene 1,2-dioxygenase ferredoxin component: CDC45_05585; naphthalene 1,2-dioxygenase ferredoxin reductase component: CDC45_05600.
- 1-Methylnaphthalene => cis-1,2-Dihydroxy-1,2-dihydro-8-methylnaphthalene. 1-Methylnaphthalene + Oxygen + NADH + H+ <=> cis-1,2-Dihydroxy-1,2-dihydro-8-methylnaphthalene + NAD+ (R06909, EC 1.14.12.12). Catalysed by naphthalene 1,2-dioxygenase ferredoxin component: CDC45_05585; naphthalene 1,2-dioxygenase ferredoxin reductase component: CDC45_05600.
- 1-Hydroxymethylnaphthalene => 1-Naphthaldehyde. 1-Hydroxymethylnaphthalene + NAD+ <=> 1-Naphthaldehyde + NADH + H+ (R06917, EC 1.1.1.1). Catalysed by S-(hydroxymethyl)glutathione dehydrogenase / alcohol dehydrogenase: CDC45_03120, CDC45_17925; alcohol dehydrogenase, propanol-preferring: CDC45_07740, CDC45_16000.
- (2-Naphthyl)methanol => 2-Naphthaldehyde. (2-Naphthyl)methanol + NAD+ <=> 2-Naphthaldehyde + NADH + H+ (R06927, EC 1.1.1.1). Catalysed by S-(hydroxymethyl)glutathione dehydrogenase / alcohol dehydrogenase: CDC45_03120, CDC45_17925; alcohol dehydrogenase, propanol-preferring: CDC45_07740, CDC45_16000.
- (2-Naphthyl)methanol => cis-1,2-Dihydroxy-1,2-dihydro-7-hydroxymethylnaphthalene. (2-Naphthyl)methanol + Oxygen + NADH + H+ <=> cis-1,2-Dihydroxy-1,2-dihydro-7-hydroxymethylnaphthalene + NAD+ (R06930, EC 1.14.12.12). Catalysed by naphthalene 1,2-dioxygenase ferredoxin component: CDC45_05585; naphthalene 1,2-dioxygenase ferredoxin reductase component: CDC45_05600.
- 2-Methylnaphthalene => cis-1,2-Dihydroxy-1,2-dihydro-7-methylnaphthalene. 2-Methylnaphthalene + Oxygen + NADH + H+ <=> cis-1,2-Dihydroxy-1,2-dihydro-7-methylnaphthalene + NAD+ (R06937, EC 1.14.12.12). Catalysed by naphthalene 1,2-dioxygenase ferredoxin component: CDC45_05585; naphthalene 1,2-dioxygenase ferredoxin reductase component: CDC45_05600.

Modules complete in this genome
- Salicylate degradation, salicylate => gentisate (M00638)
